One subsystem of 699035.5 (emmamglass/PATHGENN), a genome-scale metabolic model of Clostridioides difficile M120: 8 reactions and 13 genes.
The model file names no subsystems; reactions are grouped by the subsystem or pathway that their identifiers have in BiGG, VMH, KEGG or MetaCyc, so a group may be only a fragment of its pathway.
Identifiers like cdf:CD630_20830 are KEGG genes, often of other species, which seem to stand in for this genome's matching genes.

1. 5,6-dihydro-5-fluorouracil amidohydrolase, EC 3.5.2.2
   5-Fluorodihydrouracil + H2O ⇌ 2-Fluoro-3-ureidopropionic acid + H+  (cytosol)
   Genes: cdf:CD630_20830 or cdf:CD630_31780

2. ATP:5-fluorouridine 5'-phosphotransferase, EC 2.7.1.48
   5-Fluorouridine + ATP ⇌ 5-Fluorouridine monophosphate + ADP + H+  (cytosol)
   Genes: ial:IALB_0134 or cdc:CD196_0498

3. 6-Methylthiopurine 5'-Monophosphate Ribonucleotide:Diphosphate Phospho-D-Ribosyltransferase, EC 2.4.2.8
   6-Methylmercaptopurine + PRPP ⇌ 6-Methylthioinosine-5'-monophosphate + PPi + H+  (cytosol)
   Genes: cdf:CD630_26910 or cdc:CD196_3045

4. 6-Thioinosine 5'-Monophosphate:Diphosphate Phospho-D-Ribosyltransferase, EC 2.4.2.8
   Mercaptopurine + PRPP ⇌ 6-Thioinosine 5'-monophosphate + PPi + H+  (cytosol)
   Genes: cdf:CD630_26910 or cdc:CD196_3045

5. 6-thioinosine 5'-monophosphate:NAD+ oxidoreductase, EC 1.1.1.205
   6-Thioinosine 5'-monophosphate + H2O + NAD ⇌ 6-Thioxanthine 5'-monophosphate + NADH + H+  (cytosol)
   Genes: mfs:MFS40622_0148 or cdf:CD630_23350 or mka:MK1600 or mru:mru_1208 or nir:NSED_00660

6. 6-Thioxanthine 5'-Monophosphate:L-Glutamine Amido-Ligase (Amp-Forming), EC 6.3.5.2
   H2O + ATP + L-Glutamine + 6-Thioxanthine 5'-monophosphate ⇌ 6-Thioguanosine monophosphate + PPi + AMP + L-Glutamate + 3 H+  (cytosol)
   Genes: cdf:CD630_01980

7. 6-Thioguanosine Monophosphate:Diphosphate Phospho-D-Ribosyltransferase, EC 2.4.2.8
   Thioguanine + PRPP ⇌ PPi + H+ + 6-Thioguanosine monophosphate  (cytosol)
   Genes: cdf:CD630_26910 or cdc:CD196_3045

8. 5'-deoxy-5-fluorocytidine aminohydrolase, EC 3.5.4.5
   5'-Deoxy-5-fluorocytidine + H2O + H+ ⇌ Doxifluridine + NH3  (cytosol)
   Genes: cdf:CD630_24380

Genes: mfs:MFS40622_0148, cdf:CD630_23350, mka:MK1600, mru:mru_1208, nir:NSED_00660, cdf:CD630_20830, cdf:CD630_31780, ial:IALB_0134, cdc:CD196_0498, cdf:CD630_01980, cdf:CD630_26910, cdc:CD196_3045, cdf:CD630_24380

Subsystem: Drug metabolism - other enzymes